Reactions with no subsystem in an organism or community that the file does not name (part 119 of 174)
Subsystem of irreversible_cochliobolus_maize_leaf_community (niazchebuet/mazie_CH), a genome-scale metabolic model of an organism or community that the file does not name. It holds 3767 reactions and 3447 genes.

2949. NTP phosphohydrolase (rev) (R02319[q]_REV)
   NDP + Orthophosphate -> H2O + Nucleoside Triphosphate  (q)
   Genes: (GRMZM2G090904 and oy1 and orc1 and GRMZM2G171604 and GRMZM2G038126 and GRMZM5G861603 and GRMZM5G891295 and ndhK) or GRMZM5G836471 or GRMZM2G322506 or GRMZM2G360873 or GRMZM2G026580 or GRMZM2G111462 or GRMZM2G125424 or GRMZM2G327037 or GRMZM2G397785 or GRMZM2G044372 or GRMZM2G004412 or GRMZM5G819919 or GRMZM2G180254 or GRMZM2G180244 or GRMZM2G012465 or GRMZM2G063060 or GRMZM2G361256 or GRMZM2G156388 or GRMZM5G891159 or GRMZM2G040995 or GRMZM2G030051 or GRMZM2G016802 or GRMZM2G077125 or GRMZM2G060045 or GRMZM2G163658 or GRMZM2G451483 or GRMZM5G843537 or GRMZM2G458867 or GRMZM2G158021 or GRMZM5G862931 or GRMZM2G415529 or GRMZM2G163860 or GRMZM2G334162 or GRMZM2G319125 or GRMZM2G032699 or GRMZM2G096812 or GRMZM2G405052 or GRMZM2G029506 or GRMZM2G310144 or GRMZM2G164835 or GRMZM2G301884 or GRMZM2G334584 or GRMZM2G054946 or GRMZM2G133764 or GRMZM2G342327 or GRMZM5G898898 or GRMZM2G067242 or GRMZM5G843192 or GRMZM2G350626 or GRMZM2G478078 or AC233949.1_FGP004 or GRMZM2G139583 or GRMZM2G460396 or GRMZM2G326272 or GRMZM2G107362 or GRMZM2G343139 or GRMZM2G005347 or GRMZM2G039878 or GRMZM2G451792 or GRMZM2G127230 or GRMZM2G449909 or GRMZM2G123544 or GRMZM2G057031 or GRMZM2G004748 or GRMZM2G300258 or GRMZM2G125151 or GRMZM2G171045 or GRMZM2G008369 or GRMZM2G162282 or GRMZM2G402088 or GRMZM5G833207 or GRMZM2G035276 or GRMZM2G116271 or GRMZM2G000614 or GRMZM2G178704 or GRMZM2G047652 or GRMZM2G002626 or GRMZM2G302279 or GRMZM5G874082 or GRMZM2G044724 or GRMZM2G373175 or GRMZM2G118243 or GRMZM2G302233 or GRMZM5G837251 or GRMZM2G095593 or GRMZM2G357683 or GRMZM2G079082 or AC199782.5_FGP001 or GRMZM2G365957 or GRMZM2G388539 or GRMZM2G479018 or GRMZM2G044989 or GRMZM2G142672 or GRMZM2G084181 or GRMZM2G072850 or AC217358.3_FGP009 or AC217358.3_FGP008 or GRMZM2G448523 or GRMZM2G112596 or GRMZM2G036765 or GRMZM2G399212 or GRMZM2G413853 or GRMZM2G113202 or GRMZM2G077068 or GRMZM2G128605 or GRMZM2G315375 or GRMZM2G443525 or GRMZM2G090887 or GRMZM2G303007 or GRMZM2G130121 or GRMZM2G401769 or GRMZM2G136513 or GRMZM2G703490 or lpa1 or GRMZM2G089092 or GRMZM2G351125 or atpB or GRMZM2G437314 or GRMZM2G356817 or rp1 or AC152495.1_FGP003 or AC152495.1_FGP010 or AC152495.1_FGP015 or AC152495.1_FGP017 or GRMZM5G879178 or GRMZM2G069382 or GRMZM2G083246 or GRMZM2G083258 or GRMZM2G143769 or GRMZM2G443939 or GRMZM2G349565 or GRMZM2G003625 or GRMZM2G061742 or GRMZM2G005134 or GRMZM2G014282 or GRMZM2G113093 or GRMZM2G103740 or GRMZM2G081541 or GRMZM2G151944 or GRMZM2G454594 or GRMZM2G084463 or AC203972.3_FGP001 or GRMZM2G117028 or cip1 or GRMZM2G357034 or GRMZM2G032751 or GRMZM2G165757 or GRMZM2G471335 or GRMZM2G333183 or GRMZM2G125947 or GRMZM2G142680 or GRMZM2G098677 or GRMZM2G319138 or GRMZM2G455476 or GRMZM2G123922 or GRMZM2G019621 or GRMZM2G149994 or GRMZM2G164649 or GRMZM2G413774 or AC235534.1_FGP001 or GRMZM2G458283 or GRMZM2G445617 or GRMZM2G148492 or GRMZM2G085236 or GRMZM2G435294 or AC216219.3_FGP006 or GRMZM5G874756 or GRMZM2G081573 or GRMZM2G000371 or GRMZM2G023636 or mrpa3 or AC206266.3_FGP001 or GRMZM2G403151 or GRMZM2G122061 or GRMZM2G475360 or GRMZM2G113203 or GRMZM2G145446 or GRMZM2G041732 or GRMZM2G166889 or GRMZM2G366146 or GRMZM2G076526 or GRMZM2G074037 or GRMZM2G110408 or GRMZM2G097987 or GRMZM2G162968 or GRMZM2G178645 or GRMZM2G168228 or GRMZM2G379964 or GRMZM2G006178 or GRMZM2G131785 or GRMZM2G068479 or GRMZM2G024293 or GRMZM2G481069 or GRMZM2G051138 or GRMZM5G857708 or GRMZM5G881996 or GRMZM2G115633 or GRMZM2G085111 or GRMZM2G146047 or GRMZM2G119345 or GRMZM2G126860 or GRMZM5G893381 or GRMZM2G047949 or IDP88 or GRMZM2G058491 or GRMZM2G142870 or GRMZM2G327032 or GRMZM2G153961 or GRMZM2G082385 or GRMZM2G021331 or GRMZM2G413652 or GRMZM2G158024 or GRMZM2G128748 or GRMZM2G013115 or AC233854.1_FGP002 or GRMZM2G408881 or GRMZM2G147213 or GRMZM2G017603 or GRMZM2G047152 or GRMZM2G021069 or GRMZM2G157564 or GRMZM2G038401 or GRMZM2G162445 or GRMZM2G389118 or AC219006.2_FGP007 or GRMZM2G474658 or GRMZM2G096764 or GRMZM2G175150 or GRMZM5G892675 or GRMZM2G400533 or GRMZM2G361066 or GRMZM2G004040 or GRMZM2G063672 or GRMZM2G115766 or GRMZM2G017305 or GRMZM2G014089 or GRMZM2G058155 or GRMZM2G124876 or GRMZM2G300375 or GRMZM2G700757 or GRMZM2G172829 or GRMZM2G363408 or GRMZM2G143756 or GRMZM2G111511 or GRMZM2G079257 or GRMZM2G037280 or GRMZM2G468132 or GRMZM2G002910 or GRMZM2G018074 or GRMZM2G028129 or GRMZM5G817964 or GRMZM2G139712 or AC204070.3_FGP004 or GRMZM2G364851 or GRMZM2G077361 or GRMZM5G868168 or GRMZM2G048553 or GRMZM2G128434 or GRMZM5G825192 or GRMZM2G479906 or GRMZM2G355523 or GRMZM2G071272 or GRMZM2G095254 or GRMZM5G832772 or GRMZM2G096952 or GRMZM2G040079 or lon1 or GRMZM2G397557 or GRMZM2G028713 or GRMZM2G138230 or GRMZM2G180080 or GRMZM2G057380 or rad51a or GRMZM2G058087 or GRMZM2G439281 or GRMZM2G313553 or GRMZM2G082131 or GRMZM2G079226 or GRMZM5G855311 or GRMZM2G026991 or GRMZM2G055464 or GRMZM2G113056 or GRMZM2G056569 or GRMZM2G099619 or GRMZM2G134749 or GRMZM2G040975 or GRMZM2G175867 or GRMZM2G062638 or GRMZM2G011319 or AC195587.4_FGP004 or GRMZM2G102915 or GRMZM2G126361 or GRMZM2G075584 or GRMZM2G087598 or GRMZM2G168249 or GRMZM2G534116 or GRMZM2G048836 or GRMZM2G032505 or GRMZM5G872041 or GRMZM2G062333 or GRMZM2G036940 or GRMZM2G140587 or roa1 or GRMZM2G060324 or GRMZM2G331833 or GRMZM5G820401 or GRMZM2G101270 or hsp101 or GRMZM2G587327 or GRMZM2G062854 or GRMZM2G445423 or atpB or GRMZM2G175593 or GRMZM2G043453 or GRMZM5G897818 or GRMZM2G072071 or GRMZM2G171961 or GRMZM2G171953 or GRMZM5G819464 or GRMZM2G177314 or GRMZM2G454334 or GRMZM2G440916 or GRMZM2G432480 or GRMZM2G152587 or GRMZM2G381576 or GRMZM2G158136 or GRMZM2G060583 or GRMZM2G034143 or GRMZM2G032267 or GRMZM2G024882 or GRMZM2G128877 or GRMZM2G060561 or GRMZM2G029258 or AC195685.3_FGP001 or GRMZM2G341171 or GRMZM2G011160 or GRMZM2G057622 or GRMZM2G137528 or GRMZM2G106807 or GRMZM2G172230 or GRMZM2G093716 or GRMZM2G157817 or GRMZM2G101791 or GRMZM2G031496 or GRMZM2G072865 or GRMZM2G162529 or GRMZM2G145599 or GRMZM2G116858 or GRMZM2G147430 or GRMZM2G357923 or GRMZM5G844017 or GRMZM2G444034 or GRMZM5G856201 or GRMZM2G403454 or GRMZM2G126292 or GRMZM2G110185 or GRMZM2G075978 or GRMZM2G027282 or GRMZM2G064603 or GRMZM2G171801 or GRMZM2G013890 or GRMZM2G308369 or GRMZM2G415161 or GRMZM2G308860 or GRMZM2G311664 or GRMZM2G013170 or GRMZM2G448282 or GRMZM2G126453 or GRMZM2G421495 or GRMZM2G315264 or GRMZM2G139894 or GRMZM2G441722 or GRMZM2G302160 or GRMZM2G031954 or GRMZM2G070305 or GRMZM2G121776 or AC185254.4_FGP002 or GRMZM2G091478 or GRMZM2G379445 or GRMZM2G103186 or GRMZM2G030128 or GRMZM2G050186 or GRMZM2G157016 or GRMZM2G097190 or GRMZM2G346278 or GRMZM2G161731 or GRMZM2G398755 or GRMZM2G163193 or GRMZM2G066615 or GRMZM2G026024 or GRMZM2G069422 or GRMZM2G143804 or GRMZM2G018947 or GRMZM2G075336 or GRMZM2G450055 or GRMZM2G181359 or GRMZM2G521481 or GRMZM2G083820 or AC190628.4_FGP007 or GRMZM2G158316 or GRMZM5G880361 or GRMZM2G067555 or GRMZM2G005452 or GRMZM2G046024 or GRMZM2G035168 or GRMZM2G035068 or GRMZM2G132403 or GRMZM2G148913 or GRMZM2G053934 or GRMZM2G038588 or GRMZM2G003411 or GRMZM2G474092 or GRMZM2G165817 or GRMZM2G146034 or GRMZM2G421857 or GRMZM2G088258 or GRMZM2G018697 or GRMZM2G169462 or GRMZM2G159307 or GRMZM5G848602 or GRMZM2G305060 or GRMZM2G083763 or GRMZM2G066440 or GRMZM2G303752 or GRMZM2G088834 or GRMZM2G119894 or GRMZM2G091088 or GRMZM2G009464 or GRMZM2G035338 or GRMZM2G112074 or rad51b or GRMZM2G427713 or GRMZM2G163507 or GRMZM2G099978 or GRMZM2G049351 or GRMZM2G074241 or GRMZM2G375807 or GRMZM2G363801 or AC211192.3_FGP003 or GRMZM2G432390 or GRMZM2G058954 or GRMZM2G047851 or GRMZM2G007659 or GRMZM2G359230 or GRMZM2G049877 or GRMZM2G173647 or GRMZM2G136665 or GRMZM2G038953 or gpm464 or GRMZM2G025860 or GRMZM2G113319 or AC233882.1_FGP003 or GRMZM2G041275 or GRMZM5G876520 or GRMZM2G054715 or GRMZM2G156069 or GRMZM2G156158 or GRMZM2G463032 or GRMZM2G123089 or AC155377.1_FGP001 or GRMZM2G458095 or GRMZM5G874955 or GRMZM2G143139 or GRMZM2G094490 or GRMZM2G066101 or GRMZM2G086730 or GRMZM2G344820 or GRMZM2G109618 or GRMZM2G348956 or GRMZM2G084252 or GRMZM2G314171 or GRMZM2G004590 or GRMZM5G851215 or GRMZM2G461593 or GRMZM2G329222 or GRMZM2G407032 or GRMZM2G301387 or GRMZM2G313020 or GRMZM2G463280 or GRMZM2G032218 or GRMZM2G177812 or GRMZM2G062412 or GRMZM2G032602 or GRMZM2G138770 or GRMZM2G177070 or GRMZM2G149567 or GRMZM2G373849 or GRMZM2G001084 or GRMZM2G450496 or GRMZM5G803404 or GRMZM2G167658 or GRMZM2G076474 or GRMZM2G159977 or GRMZM2G109527 or GRMZM2G109547 or GRMZM2G065692 or GRMZM2G003755 or GRMZM2G017334 or GRMZM5G866100 or GRMZM2G017961 or GRMZM2G173186 or AC190788.2_FGP005 or GRMZM2G173162 or atpB or GRMZM2G076730 or GRMZM2G163444 or GRMZM2G480809 or AC235011.1_FGP012 or AC194970.5_FGP009 or GRMZM2G354013 or GRMZM2G379770 or GRMZM2G157621 or GRMZM2G387383 or GRMZM2G116634 or GRMZM2G074496 or GRMZM2G457381 or GRMZM2G105570 or GRMZM2G078013 or GRMZM2G001388 or GRMZM2G052403 or GRMZM2G444560 or GRMZM2G147819 or GRMZM2G018607 or GRMZM2G094664 or GRMZM2G396357 or GRMZM2G367714 or spr1 or GRMZM2G144197 or GRMZM5G813886 or GRMZM2G453111 or GRMZM2G162800 or GRMZM2G093217 or GRMZM2G054332 or GRMZM2G087161 or GRMZM2G104373 or GRMZM2G003984 or GRMZM2G385931 or GRMZM2G033519 or AC209460.3_FGP002 or GRMZM2G032936 or GRMZM2G320325 or GRMZM2G109121 or GRMZM2G042074 or GRMZM2G056944 or AC190740.2_FGP004 or GRMZM2G410479 or GRMZM2G048821 or GRMZM2G065205 or GRMZM2G303010 or GRMZM2G461269 or GRMZM5G893912 or GRMZM2G310947 or AC234203.1_FGP004 or GRMZM2G012453 or GRMZM2G142383 or GRMZM2G020429 or GRMZM2G322748 or GRMZM2G477872 or GRMZM2G448389 or GRMZM2G152457 or GRMZM2G485898 or GRMZM2G142249 or GRMZM2G170982 or GRMZM5G870629 or GRMZM2G150179 or GRMZM2G430675 or GRMZM2G005281 or GRMZM2G146486 or GRMZM2G016602 or GRMZM5G802858 or GRMZM2G060924 or GRMZM2G137321 or GRMZM2G115372 or GRMZM2G135199 or GRMZM2G391815

2950. NDP alpha-D-aldose-1-phosphate nucleotidyltransferase (fwd) (R03143[q]_FWD)
   Alpha-D-Aldose 1-Phosphate + NDP -> Ndp-Aldose + Orthophosphate  (q)
   Genes: GRMZM2G119749 or GRMZM2G161493 or GRMZM2G119749 or GRMZM2G396565 or GRMZM2G119749 or GRMZM2G116586 or GRMZM2G161493 or GRMZM2G396565 or GRMZM2G161493 or GRMZM2G116586 or GRMZM2G396565 or GRMZM2G116586

2951. NDP alpha-D-aldose-1-phosphate nucleotidyltransferase (rev) (R03143[q]_REV)
   Ndp-Aldose + Orthophosphate -> Alpha-D-Aldose 1-Phosphate + NDP  (q)
   Genes: GRMZM2G119749 or GRMZM2G161493 or GRMZM2G119749 or GRMZM2G396565 or GRMZM2G119749 or GRMZM2G116586 or GRMZM2G161493 or GRMZM2G396565 or GRMZM2G161493 or GRMZM2G116586 or GRMZM2G396565 or GRMZM2G116586

2952. (fwd) (MR00196[c]_FWD)
   Phenolic-Donors + Hydrogen Peroxide -> 2 Phenoxyl-Rad-Of-Phenolic-Donors + 2 H2O  (cytosol)

2953. (rev) (MR00196[c]_REV)
   2 Phenoxyl-Rad-Of-Phenolic-Donors + 2 H2O -> Phenolic-Donors + Hydrogen Peroxide  (cytosol)

2954. (fwd) (MR00196[d]_FWD)
   Phenolic-Donors + Hydrogen Peroxide -> 2 Phenoxyl-Rad-Of-Phenolic-Donors + 2 H2O  (d)

2955. (rev) (MR00196[d]_REV)
   2 Phenoxyl-Rad-Of-Phenolic-Donors + 2 H2O -> Phenolic-Donors + Hydrogen Peroxide  (d)

2956. (fwd) (MR00212[c]_FWD)
   Phosphoserines + H2O -> Serines + Orthophosphate  (cytosol)
   Genes: GRMZM2G165383

2957. (rev) (MR00212[c]_REV)
   Serines + Orthophosphate -> Phosphoserines + H2O  (cytosol)
   Genes: GRMZM2G165383

2958. (fwd) (MR00212[d]_FWD)
   Phosphoserines + H2O -> Serines + Orthophosphate  (d)
   Genes: GRMZM2G165383

2959. (rev) (MR00212[d]_REV)
   Serines + Orthophosphate -> Phosphoserines + H2O  (d)
   Genes: GRMZM2G165383

2960. (fwd) (MR00214[c]_FWD)
   Purine-Ribonucleosides + H2O -> Purine-Bases + D-Ribose  (cytosol)
   Genes: GRMZM2G085960 or GRMZM2G104999 or GRMZM2G085960 or GRMZM2G015344 or GRMZM2G104999 or GRMZM2G015344

2961. (rev) (MR00214[c]_REV)
   Purine-Bases + D-Ribose -> Purine-Ribonucleosides + H2O  (cytosol)
   Genes: GRMZM2G085960 or GRMZM2G104999 or GRMZM2G085960 or GRMZM2G015344 or GRMZM2G104999 or GRMZM2G015344

2962. (fwd) (MR00214[d]_FWD)
   Purine-Ribonucleosides + H2O -> Purine-Bases + D-Ribose  (d)
   Genes: GRMZM2G085960 or GRMZM2G104999 or GRMZM2G085960 or GRMZM2G015344 or GRMZM2G104999 or GRMZM2G015344

2963. (rev) (MR00214[d]_REV)
   Purine-Bases + D-Ribose -> Purine-Ribonucleosides + H2O  (d)
   Genes: GRMZM2G085960 or GRMZM2G104999 or GRMZM2G085960 or GRMZM2G015344 or GRMZM2G104999 or GRMZM2G015344

2964. (fwd) (MR00218[c]_FWD)
   Quinones + Hydrogen Sulfide -> Reduced-Quinones + Intracellular-Sulfur  (cytosol)

2965. (rev) (MR00218[c]_REV)
   Reduced-Quinones + Intracellular-Sulfur -> Quinones + Hydrogen Sulfide  (cytosol)

2966. (rev) (MR00363[c]_REV)
   Dsrc-Disulfide-Form + Hydrogen Sulfide -> Dsrc-Persulfides  (cytosol)

2967. (fwd) (MR00363[c]_FWD)
   Dsrc-Persulfides -> Dsrc-Disulfide-Form + Hydrogen Sulfide  (cytosol)

2968. (rev) (MR00380[c]_REV)
   Dsrc-Persulfides + Dsrefh-Complexes -> Dsrc-Sulfur-Carrier-Proteins + Dsrefh-Persulfides  (cytosol)

2969. (fwd) (MR00380[c]_FWD)
   Dsrc-Sulfur-Carrier-Proteins + Dsrefh-Persulfides -> Dsrc-Persulfides + Dsrefh-Complexes  (cytosol)

2970. (fwd) (MR00379[c]_FWD)
   Dsrefh-Complexes + Perthiols -> Dsrefh-Persulfides + Thiols  (cytosol)

2971. (rev) (MR00379[c]_REV)
   Dsrefh-Persulfides + Thiols -> Dsrefh-Complexes + Perthiols  (cytosol)